One subsystem of KBase model GCF_000968195.1, a genome-scale metabolic model of Xenorhabdus doucetiae: 34 reactions and 43 genes.
The model file names no subsystems; reactions are grouped by the subsystem or pathway that their identifiers have in BiGG, VMH, KEGG or MetaCyc, so a group may be only a fragment of its pathway.

1. Cob(1)alamin transport via ABC system, EC 3.6.3.33
   H2O [cytosol] + ATP [cytosol] + Cbl [extracellular space] → ADP [cytosol] + Phosphate [cytosol] + H+ [cytosol] + Cbl [cytosol]
   Genes: XDD1_RS14405

2. D-glucosamine transport via PEP:Pyr PTS
   Phosphoenolpyruvate [cytosol] + GLUM [extracellular space] ⇌ Pyruvate [cytosol] + D-Glucosamine phosphate [cytosol]
   Genes: XDD1_RS12525

3. D-fructose transport via PEP:Pyr PTS
   Phosphoenolpyruvate [cytosol] + D-Fructose [extracellular space] ⇌ Pyruvate [cytosol] + D-fructose-1-phosphate [cytosol]
   Genes: XDD1_RS12525

4. mannitol transport via PEP:Pyr PTS
   Phosphoenolpyruvate [cytosol] + D-Mannitol [extracellular space] ⇌ Pyruvate [cytosol] + D-mannitol-1-phosphate [cytosol]
   Genes: XDD1_RS12525

5. maltose transport via PEP:Pyr PTS
   Phosphoenolpyruvate [cytosol] + Maltose [extracellular space] ⇌ Pyruvate [cytosol] + maltose-6-phosphate [cytosol]
   Genes: XDD1_RS16815 or XDD1_RS12525

6. sucrose transport via PEP:Pyr PTS
   Phosphoenolpyruvate [cytosol] + Sucrose [extracellular space] ⇌ Pyruvate [cytosol] + 6-Phosphosucrose [cytosol]
   Genes: XDD1_RS12525

7. Galactitol transport via PEP:Pyr PTS
   Phosphoenolpyruvate [cytosol] + Dulcose [extracellular space] ⇌ Pyruvate [cytosol] + Galactitol 1-phosphate [cytosol]
   Genes: XDD1_RS12525

8. N-Acetyl-D-glucosamine transport via PEP:Pyr PTS
   Phosphoenolpyruvate [cytosol] + N-Acetyl-D-glucosamine [extracellular space] ⇌ Pyruvate [cytosol] + N-Acetyl-D-glucosamine 6-phosphate [cytosol]
   Genes: XDD1_RS12525

9. arbutin transport via PEP:Pyr PTS
   Phosphoenolpyruvate [cytosol] + Ursin [extracellular space] ⇌ Pyruvate [cytosol] + Arbutin-6P [cytosol]
   Genes: XDD1_RS12525

10. D-sorbitol transport via PEP:Pyr PTS
   Phosphoenolpyruvate [cytosol] + Sorbitol [extracellular space] ⇌ Pyruvate [cytosol] + Sorbitol 6-phosphate [cytosol]
   Genes: XDD1_RS12525

11. D-mannose transport via PEP:Pyr PTS
   Phosphoenolpyruvate [cytosol] + D-Mannose [extracellular space] ⇌ Pyruvate [cytosol] + D-mannose-6-phosphate [cytosol]
   Genes: XDD1_RS07975 or (XDD1_RS07980 and XDD1_RS12525 and XDD1_RS07985)

12. D-glucose transport via PEP:Pyr PTS
   D-Glucose [extracellular space] + Phosphoenolpyruvate [cytosol] ⇌ Pyruvate [cytosol] + D-glucose-6-phosphate [cytosol]
   Genes: XDD1_RS12530 or (XDD1_RS12525 and XDD1_RS12530)

13. trehalose transport via PEP:Pyr PTS
   Phosphoenolpyruvate [cytosol] + TRHL [extracellular space] ⇌ Pyruvate [cytosol] + Trehalose 6-phosphate [cytosol]
   Genes: XDD1_RS00555 and XDD1_RS12525

14. Na+/glutamate symport
   L-Glutamate [extracellular space] + Na+ [extracellular space] ⇌ L-Glutamate [cytosol] + Na+ [cytosol]
   Genes: XDD1_RS03305 and XDD1_RS17605

15. Succintate transport via proton symport (3 H)
   Succinate [extracellular space] + 3 H+ [extracellular space] ⇌ Succinate [cytosol] + 3 H+ [cytosol]
   Genes: XDD1_RS02990

16. arginine/ornithine antiporter
   L-Arginine [extracellular space] + Ornithine [cytosol] ⇌ L-Arginine [cytosol] + Ornithine [extracellular space]
   Genes: XDD1_RS09730

17. nonpolar-amino-acid-transporting ATPase, EC 3.6.3.22
   H2O [cytosol] + ATP [cytosol] + L-Methionine [extracellular space] → ADP [cytosol] + Phosphate [cytosol] + L-Methionine [cytosol] + H+ [cytosol]
   Genes: XDD1_RS06110 and XDD1_RS15140 and XDD1_RS06100 and XDD1_RS15145

18. spermidine transport via ABC system, EC 3.6.3.31
   H2O [cytosol] + ATP [cytosol] + Spermidine [extracellular space] → ADP [cytosol] + Phosphate [cytosol] + H+ [cytosol] + Spermidine [cytosol]
   Genes: XDD1_RS03245 and XDD1_RS03240 and XDD1_RS03235 and XDD1_RS03250

19. Pantothenate sodium symporter
   PAN [extracellular space] + Na+ [extracellular space] ⇌ PAN [cytosol] + Na+ [cytosol]
   Genes: XDD1_RS16465

20. D-methionine transport via ABC system, EC 7.4.2.j
   H2O [cytosol] + ATP [cytosol] + D-Methionine [extracellular space] → ADP [cytosol] + Phosphate [cytosol] + H+ [cytosol] + D-Methionine [cytosol]
   Genes: XDD1_RS06110 and XDD1_RS15140 and XDD1_RS06100 and XDD1_RS15145

21. L-asparate transport via proton symport (3 H)
   L-Aspartate [extracellular space] + 3 H+ [extracellular space] ⇌ L-Aspartate [cytosol] + 3 H+ [cytosol]
   Genes: XDD1_RS02990

22. putrescine transport via ABC system, EC 3.6.3.31
   H2O [cytosol] + ATP [cytosol] + Putrescine [extracellular space] → ADP [cytosol] + Phosphate [cytosol] + H+ [cytosol] + Putrescine [cytosol]
   Genes: XDD1_RS03250 and XDD1_RS03240 and XDD1_RS03245 and XDD1_RS03235

23. 3-phenylpropionate transport via proton symport, reversible
   H+ [extracellular space] + Phenylpropanoate [extracellular space] ⇌ H+ [cytosol] + Phenylpropanoate [cytosol]
   Genes: XDD1_RS12925

24. ATP phosphohydrolase (disaccharide-importing), EC 3.6.3.18
   H2O [cytosol] + ATP [cytosol] + Amylotriose [extracellular space] → ADP [cytosol] + Phosphate [cytosol] + H+ [cytosol] + Amylotriose [cytosol]
   Genes: XDD1_RS16815 or (XDD1_RS16805 and XDD1_RS16800 and XDD1_RS16795 and XDD1_RS16810)

25. ATP phosphohydrolase (polar-amino-acid-importing), EC 3.6.3.21
   H2O [cytosol] + ATP [cytosol] + L-Aspartate [extracellular space] → ADP [cytosol] + Phosphate [cytosol] + L-Aspartate [cytosol] + H+ [cytosol]
   Genes: XDD1_RS05935 and XDD1_RS05930 and XDD1_RS17780 and XDD1_RS05940 and XDD1_RS05945

26. Maltose-ABC transport, EC 3.6.3.18, 3.6.3.19, 3.A.1.1.-
   H2O [cytosol] + ATP [cytosol] + Maltose [extracellular space] → ADP [cytosol] + Phosphate [cytosol] + H+ [cytosol] + Maltose [cytosol]
   Genes: XDD1_RS16815 or XDD1_RS16810 or (XDD1_RS16805 and XDD1_RS16795 and XDD1_RS16800)

27. ATP phosphohydrolase (polar-amino-acid-importing), EC 3.6.3.21
   H2O [cytosol] + ATP [cytosol] + L-Glutamate [extracellular space] → ADP [cytosol] + Phosphate [cytosol] + L-Glutamate [cytosol] + H+ [cytosol]
   Genes: XDD1_RS05930 and XDD1_RS05935 and XDD1_RS05940 and XDD1_RS05945 and XDD1_RS17780

28. Glycine betaine transport via ABC system, EC 3.A.1.12.-
   H2O [cytosol] + ATP [cytosol] + BET [extracellular space] → ADP [cytosol] + Phosphate [cytosol] + H+ [cytosol] + BET [cytosol]
   Genes: XDD1_RS05830 or XDD1_RS05820

29. formate transport in via proton symport
   Formate [extracellular space] + H+ [extracellular space] ⇌ Formate [cytosol] + H+ [cytosol]
   Genes: XDD1_RS07240

30. nonpolar-amino-acid-transporting ATPase, EC 3.6.3.22
   H2O [cytosol] + ATP [cytosol] + L-Proline [extracellular space] → ADP [cytosol] + Phosphate [cytosol] + H+ [cytosol] + L-Proline [cytosol]
   Genes: XDD1_RS05830 or XDD1_RS05820

31. ATP phosphohydrolase (polar-amino-acid-importing), EC 3.6.3.21, 3.A.1.3.-
   H2O [cytosol] + ATP [cytosol] + L-Arginine [extracellular space] → ADP [cytosol] + Phosphate [cytosol] + L-Arginine [cytosol] + H+ [cytosol]
   Genes: XDD1_RS07125 or XDD1_RS07135 or XDD1_RS07120

32. monosaccharide-transporting ATPase, EC 3.6.3.17
   H2O [cytosol] + ATP [cytosol] + D-Ribose [extracellular space] → ADP [cytosol] + Phosphate [cytosol] + H+ [cytosol] + D-Ribose [cytosol]
   Genes: XDD1_RS00290 and XDD1_RS00300 and XDD1_RS00295

33. maltohexaose transport via ABC system
   H2O [cytosol] + ATP [cytosol] + Maltohexaose [extracellular space] → ADP [cytosol] + Phosphate [cytosol] + H+ [cytosol] + Maltohexaose [cytosol]
   Genes: XDD1_RS16815 or XDD1_RS16800 or XDD1_RS16795 or XDD1_RS16810 or XDD1_RS16805

34. thiamine transport via ABC system, EC 7.6.2.p
   H2O [cytosol] + ATP [cytosol] + Thiamin [extracellular space] → ADP [cytosol] + Phosphate [cytosol] + H+ [cytosol] + Thiamin [cytosol]
   Genes: XDD1_RS15580 and XDD1_RS15585 and XDD1_RS15575

Subsystem: Transport, Inner Membrane